One subsystem of Path2Models BMID000000142322, a genome-scale metabolic model of Propionibacterium avidum 44067: 9 reactions and 6 genes.
The model assigns no subsystems; reactions are grouped by the KEGG pathway of their KEGG reaction, so a group may be only a fragment of its pathway. Arrows are two-way because the pipeline did not curate directions.

- H2O + dioxygen + phenylethylamine <-> NH4(+) + hydrogen peroxide + phenylacetaldehyde in the intracellular. Phenethylamine:oxygen oxidoreductase (deaminating) (EC 1.4.3.21, 1.4.3.22, 1.4.3.4, 1.4.3.6), encoded by PALO_RS09315 [PALO_09275].
- H2O + NAD(+) + L-phenylalanine <-> H(+) + NADH(2-) + NH4(+) + keto-phenylpyruvate in the intracellular. L-phenylalanine:NAD+ oxidoreductase (deaminating) (EC 1.4.1.20, 1.4.1.9), encoded by PALO_RS05240 [PALO_05205] or hisC [PALO_10425].
- H(+) + NADH(2-) + dioxygen + (2E)-3-phenylprop-2-enoate <-> (2E)-3-(cis-5,6-dihydroxycyclohexa-1,3-dien-1-yl)prop-2-enoate + NAD(+) in the intracellular. trans-cinnamate,NADH:oxygen oxidoreductase (2,3-hydroxylating) (EC 1.14.12.19), encoded by PALO_RS03265 [PALO_03240].
- H(+) + NADH(2-) + 3-phenylpropionate + dioxygen <-> 3-(cis-5,6-dihydroxycyclohexa-1,3-dienyl)propanoate + NAD(+) in the intracellular. 3-phenylpropanoate,NADH:oxygen oxidoreductase (2,3-hydroxylating) (EC 1.14.12.19), encoded by PALO_RS03265 [PALO_03240].
- H(+) + NADH(2-) + (2E)-3-phenylprop-2-enoate <-> 3-phenylpropionate + NAD(+) in the intracellular. phenylpropanoate:NAD+ delta2-oxidoreductase (EC 1.3.1.31), encoded by PALO_RS03290 [PALO_03265].
- H2O + dioxygen + L-phenylalanine <-> NH4(+) + keto-phenylpyruvate + hydrogen peroxide in the intracellular. L-Phenylalanine:oxygen oxidoreductase (deaminating) (EC 1.4.3.2), encoded by PALO_RS05240 [PALO_05205] or hisC [PALO_10425].
- 2-oxoglutarate + L-phenylalanine <-> keto-phenylpyruvate + L-glutamate in the intracellular. L-Phenylalanine:2-oxoglutarate aminotransferase (EC 2.6.1.1, 2.6.1.24, 2.6.1.42, 2.6.1.5, 2.6.1.57, 2.6.1.58, 2.6.1.60, 2.6.1.7, 2.6.1.9), encoded by PALO_RS05240 [PALO_05205] or hisC [PALO_10425].
- pyruvate + L-phenylalanine <-> keto-phenylpyruvate + L-alanine zwitterion in the intracellular. L-phenylalanine:pyruvate aminotransferase (EC 2.6.1.58), encoded by PALO_RS05240 [PALO_05205] or hisC [PALO_10425].
- H2O + 2,3-didehydroadipoyl-CoA <-> 3-hydroxyadipyl-CoA in the intracellular. (3S)-3-hydroxyacyl-CoA hydro-lyase (EC 4.2.1.17), encoded by PALO_RS01485 [PALO_01520].

Subsystem: Phenylalanine metabolism